One subsystem of model_acaldus_new (ruirnunes/MicrobialCommunity), a genome-scale metabolic model of an organism or community that the file does not name: 11 reactions and 20 genes.

1. Carbamoyl phosphate + L-Ornithine <=> Orthophosphate + L-Citrulline, EC 2.1.3.3
   Carbamoyl phosphate + L-Ornithine <=> L-Citrulline + Orthophosphate  (inside)
   Genes: AEK59100
   KEGG R01398

2. ATP + L-Citrulline + L-Aspartate <=> AMP + Diphosphate + N-(L-Arginino)succinate, EC 6.3.4.5
   L-Aspartate + ATP + L-Citrulline <=> Diphosphate + AMP + N-(L-Arginino)succinate  (inside)
   Genes: AEK59101
   KEGG R01954

3. N-(L-Arginino)succinate <=> Fumarate + L-Arginine, EC 4.3.2.1
   N-(L-Arginino)succinate <=> L-Arginine + Fumarate  (inside)
   Genes: AEK59353
   KEGG R01086

4. ATP + N-Acetyl-L-glutamate <=> ADP + N-Acetyl-L-glutamate 5-phosphate, EC 2.7.2.8
   N-Acetyl-L-glutamate + ATP <=> ADP + N-Acetyl-L-glutamate 5-phosphate  (inside)
   Genes: AEK59261
   KEGG R02649

5. N-Acetyl-L-glutamate 5-semialdehyde + Orthophosphate + NADP+ <=> N-Acetyl-L-glutamate 5-phosphate + NADPH + H+, EC 1.2.1.38
   NADP+ + Orthophosphate + N-Acetyl-L-glutamate 5-semialdehyde <=> H+ + NADPH + N-Acetyl-L-glutamate 5-phosphate  (inside)
   Genes: AEK57093
   KEGG R03443

6. L-Glutamate + NADP+ + H2O <=> 2-Oxoglutarate + Ammonia + NADPH + H+, EC 1.4.1.4, 1.4.1.3, 1.4.1.13
   L-Glutamate + H2O + NADP+ <=> H+ + Ammonia + NADPH + 2-Oxoglutarate  (inside)
   Genes: AEK58429 or AEK58428
   KEGG R00248

7. L-Aspartate + 2-Oxoglutarate <=> Oxaloacetate + L-Glutamate, EC 2.6.1.1
   L-Aspartate + 2-Oxoglutarate <=> L-Glutamate + Oxaloacetate  (inside)
   Genes: AEK57604
   KEGG R00355

8. L-Glutamine + H2O <=> L-Glutamate + Ammonia, EC 4.3.3.6, 6.3.5.13, 1.4.1.14, 1.4.1.13, 3.5.1.2, 4.3.2.10, 6.3.4.2, 1.4.7.1, 3.5.1.38, 6.3.5.2, 6.3.5.5, 6.3.5.4
   H2O + L-Glutamine <=> L-Glutamate + Ammonia  (inside)
   Genes: AEK58428 or AEK57305 or AEK58477 or AEK58429 or AEK57431 or AEK57003 or AEK57307 or AEK58164 or AEK57003 or AEK57001
   KEGG R00256

9. Acetyl-CoA + L-Glutamate <=> CoA + N-Acetyl-L-glutamate, EC 2.3.1.1
   L-Glutamate + Acetyl-CoA <=> N-Acetyl-L-glutamate + CoA  (inside)
   Genes: AEK57467
   KEGG R00259

10. N-Acetylornithine + 2-Oxoglutarate <=> N-Acetyl-L-glutamate 5-semialdehyde + L-Glutamate, EC 2.6.1.11
   N-Acetylornithine + 2-Oxoglutarate <=> L-Glutamate + N-Acetyl-L-glutamate 5-semialdehyde  (inside)
   Genes: AEK59099
   KEGG R02283

11. ATP + L-Glutamate + Ammonia <=> ADP + Orthophosphate + L-Glutamine, EC 6.3.1.2
   L-Glutamate + Ammonia + ATP <=> ADP + Orthophosphate + L-Glutamine  (inside)
   Genes: AEK58512 or AEK56954 or AEK56953
   KEGG R00253

Subsystem: Arginine biosynthesis